Histidine metabolism in Staphylococcus aureus subsp aureus MW2
Subsystem of AGORA2 Staphylococcus aureus subsp aureus MW2, a genome-scale metabolic model of Staphylococcus aureus subsp aureus MW2, version 2.01. It holds 17 reactions and 16 genes.

reaction | equation | compartment | EC | gene rule | PMID
ATPPRT: ATP phosphoribosyltransferase | ATP + 5-Phospho-alpha-D-ribose 1-diphosphate => Diphosphate + 1-(5-Phosphoribosyl)-ATP | cytosol | 2.4.2.17 | 196620.5.2687_2.peg | -
PRATPP: phosphoribosyl-ATP pyrophosphatase | H2O + 1-(5-Phosphoribosyl)-ATP => H+ + Diphosphate + 1-(5-Phosphoribosyl)-AMP | cytosol | 3.6.1.31 | 196620.5.2679_5_4.peg | -
PRAMPC: phosphoribosyl-AMP cyclohydrolase | H2O + 1-(5-Phosphoribosyl)-AMP => 1-(5-Phosphoribosyl)-5-[(5-phosphoribosylamino)methylideneamino]imidazole-4-carboxamide | cytosol | 3.5.4.19 | 196620.5.2679_5_4.peg | -
PRMICI: 1-(5-phosphoribosyl)-5-[(5-phosphoribosylamino)methylideneamino)imidazole-4-carboxamide isomerase | 1-(5-Phosphoribosyl)-5-[(5-phosphoribosylamino)methylideneamino]imidazole-4-carboxamide <=> 5-[(5-phospho-1-deoxyribulos-1-ylamino)methylideneamino]-1-(5-phosphoribosyl)imidazole-4-carboxamide | cytosol | 5.3.1.16 | 196620.5.2681_6.peg | -
IG3PS: Imidazole-glycerol-3-phosphate synthase | L-glutamine + 5-[(5-phospho-1-deoxyribulos-1-ylamino)methylideneamino]-1-(5-phosphoribosyl)imidazole-4-carboxamide => 5-Amino-1-(5-Phospho-D-ribosyl)imidazole-4-carboxamide + D-erythro-1-(Imidazol-4-yl)glycerol 3-phosphate + L-glutamate + H+ | cytosol | 2.4.2.- | 196620.5.2682_7.peg | -
IGPDH: imidazoleglycerol-phosphate dehydratase | D-erythro-1-(Imidazol-4-yl)glycerol 3-phosphate => H2O + 3-(Imidazol-4-yl)-2-oxopropyl phosphate | cytosol | 4.2.1.19 | 196620.5.2683_8.peg | -
HSTPTr: Histidinol-phosphate aminotransferase (EC 2.6.1.9) | 2-Oxoglutarate + L-Histidinol phosphate <=> L-glutamate + 3-(Imidazol-4-yl)-2-oxopropyl phosphate | cytosol | 2.6.1.9 | MW_RS03725 and MW_RS14090 | -
HISTP: histidinol-phosphatase | H2O + L-Histidinol phosphate => L-Histidinol + phosphate | cytosol | 3.1.3.15 | - | -
HISTD: histidinol dehydrogenase | H2O + L-Histidinol + 2 NAD+ => 3 H+ + L-histidine + 2 NADH | cytosol | 1.1.1.23 | 196620.5.2685_15.peg | -
HISD: Histidase | L-histidine => Ammonium + Urocanate | cytosol | 4.3.1.3 | MW_RS00040 | -
URCN: Urocanase | H2O + Urocanate => 4-Imidazolone-5-propanoate | cytosol | 4.2.1.49 | MW_RS12215 | -
IZPN: Imidazolonepropionase | 4-Imidazolone-5-propanoate + H2O => N-Formimidoyl-L-glutamate + H+ | cytosol | 3.5.2.7 | MW_RS12210 | -
FGLU: formimidoylglutamase | N-Formimidoyl-L-glutamate + H2O + H+ => Formamide + L-glutamate | cytosol | 3.5.3.8 | MW_RS12225 | -
HISTDOX: L-histidinol:NAD+ oxidoreductase | L-Histidinol + NAD+ <=> H+ + L-Histidinal + NADH | cytosol | - | MW_RS14095 | -
HISTLOX: L-histidinal:NAD+ oxidoreductase | H2O + L-Histidinal + NAD+ => 2 H+ + L-histidine + NADH | cytosol | - | MW_RS14095 | -
IMACTD: Imidazole Acetaldeyde Dehydrogenase | H2O + imidazole-4-acetaldehyde + NAD+ => 2 H+ + imidazol-4-ylacetate + NADH | cytosol | 1.2.1.3 | MW_RS11145 or MW_RS10150 | -
INHINDH: iad[c] amidohydrolase | H2O + Indole-3-acetamide => indole-3-acetate + Ammonium | cytosol | 3.5.1.4 | MW_RS10650 | -